One subsystem of Path2Models BMID000000141251, a genome-scale metabolic model of Acetobacter pasteurianus IFO 3283-03: 20 reactions and 16 genes.
The model assigns no subsystems; reactions are grouped by the KEGG pathway of their KEGG reaction, so a group may be only a fragment of its pathway. Arrows are two-way because the pipeline did not curate directions.

reaction | equation | compartment | EC | gene rule | PMID
D-fructose-1,6-bisphosphate D-glyceraldehyde-3-phosphate-lyase (glycerone-phosphate-forming) | D-fructofuranose 1,6-bisphosphate(4-) <=> D-glyceraldehyde 3-phosphate + glycerone phosphate | intracellular | 4.1.2.13 | APA03_02600 | -
Sedoheptulose-7-phosphate:D-glyceraldehyde-3-phosphate glycolaldehyde transferase | sedoheptulose 7-phosphate(2-) + D-glyceraldehyde 3-phosphate <=> D-xylulose 5-phosphate(2-) + D-ribose 5-phosphate | intracellular | 2.2.1.1 | APA03_00390 or APA03_23110 | -
ATP:D-ribose-5-phosphate diphosphotransferase | H(+) + AMP + 5-phosphoribosyl diphosphate <=> ATP + D-ribose 5-phosphate | intracellular | 2.7.6.1 | APA03_04120 | -
D-ribose-5-phosphate aldose-ketose-isomerase | D-ribulose 5-phosphate(2-) <=> D-ribose 5-phosphate | intracellular | 5.3.1.20, 5.3.1.6 | APA03_23160 | -
D-Ribose 1,5-phosphomutase | alpha-D-ribose 1-phosphate(2-) <=> D-ribose 5-phosphate | intracellular | 5.4.2.2, 5.4.2.7 | APA03_15810 | -
D-Ribulose-5-phosphate 3-epimerase | D-xylulose 5-phosphate(2-) <=> D-ribulose 5-phosphate(2-) | intracellular | 5.1.3.1 | APA03_08750 | -
6-phospho-D-gluconate:NADP+ 2-oxidoreductase (decarboxylating) | CO(2) + D-ribulose 5-phosphate(2-) + NADPH <=> 6-phosphonatooxy-D-gluconate + NADP(+) | intracellular | 1.1.1.-, 1.1.1.44 | APA03_23130 | -
6-Phospho-D-glucono-1,5-lactone lactonohydrolase | H2O + 6-O-phosphono-D-glucono-1,5-lactone <=> H(+) + 6-phosphonatooxy-D-gluconate | intracellular | 3.1.1.31 | APA03_23150 | -
ATP:D-Gluconate 6-phosphotransferase | H(+) + 6-phosphonatooxy-D-gluconate + ADP <=> ATP + D-gluconate | intracellular | 2.7.1.12 | APA03_23170 | -
D-Glucono-1,5-lactone lactonohydrolase | H2O + D-glucono-1,5-lactone <=> H(+) + D-gluconate | intracellular | 3.1.1.17 | APA03_06170 | -
D-glucose-6-phosphate:NADP+ 1-oxidoreductase | H(+) + 6-O-phosphono-D-glucono-1,5-lactone + NADPH <=> NADP(+) + beta-D-glucose 6-phosphate(2-) | intracellular | 1.1.1.49 | APA03_18870 | -
alpha-D-Glucose 6-phosphate ketol-isomerase | alpha-D-glucose 6-phosphate(2-) <=> beta-D-glucose 6-phosphate(2-) | intracellular | 5.1.3.15, 5.3.1.9 | APA03_23120 | -
D-Fructose 6-phosphate:D-glyceraldehyde-3-phosphate glycolaldehyde transferase | D-xylulose 5-phosphate(2-) + D-erythrose 4-phosphate(2-) <=> D-glyceraldehyde 3-phosphate + beta-D-fructofuranose 6-phosphate(2-) | intracellular | 2.2.1.1 | APA03_00390 or APA03_23110 | -
sedoheptulose-7-phosphate:D-glyceraldehyde-3-phosphate glyceronetransferase | D-erythrose 4-phosphate(2-) + beta-D-fructofuranose 6-phosphate(2-) <=> sedoheptulose 7-phosphate(2-) + D-glyceraldehyde 3-phosphate | intracellular | 2.2.1.2 | APA03_23120 | -
D-Fructose-1,6-bisphosphate 1-phosphohydrolase | H2O + D-fructofuranose 1,6-bisphosphate(4-) <=> beta-D-fructofuranose 6-phosphate(2-) + phosphate | intracellular | 3.1.3.11 | APA03_21350 | -
alpha-D-Glucose 6-phosphate ketol-isomerase | beta-D-fructofuranose 6-phosphate(2-) <=> alpha-D-glucose 6-phosphate(2-) | intracellular | 5.3.1.9 | APA03_23120 | -
ATP:D-fructose-6-phosphate 1-phosphotransferase | H(+) + D-fructofuranose 1,6-bisphosphate(4-) + ADP <=> ATP + beta-D-fructofuranose 6-phosphate(2-) | intracellular | 2.7.1.11 | APA03_21350 | -
ADP:D-fructose-6-phosphate 1-phosphotransferase | H(+) + AMP + D-fructofuranose 1,6-bisphosphate(4-) <=> ADP + beta-D-fructofuranose 6-phosphate(2-) | intracellular | 2.7.1.146 | APA03_21350 | -
D-glucose:ubiquinone oxidoreductase | D-glucono-1,5-lactone + Ubiquinol <=> D-glucopyranose + Ubiquinone | intracellular | 1.1.5.2 | APA03_06330 or APA03_14620 | -
D-glucose:acceptor 1-oxidoreductase | AH2 + D-glucono-1,5-lactone <=> D-glucopyranose + an oxidized electron acceptor | intracellular | 1.1.99.10, 1.1.99.35 | APA03_06330 or APA03_14620 | -

Subsystem: Pentose phosphate pathway